One subsystem of KBase model GCF_000237995.1, a genome-scale metabolic model of Pediococcus claussenii ATCC BAA-344: 8 reactions and 6 genes.
The model file names no subsystems; reactions are grouped by the subsystem or pathway that their identifiers have in BiGG, VMH, KEGG or MetaCyc, so a group may be only a fragment of its pathway.

1. Succinate-semialdehyde:NADP+ oxidoreductase, EC 1.2.1.16, 1.2.1.79
   H2O + NADP + 4-Oxobutanoate ⇌ NADPH + Succinate + 2 H+  (cytosol)
   Genes: PECL_RS03040

2. Succinate-semialdehyde:NAD+ oxidoreductase, EC 1.2.1.16, 1.2.1.24
   H2O + NAD + 4-Oxobutanoate → NADH + Succinate + 2 H+  (cytosol)
   Genes: PECL_RS03040

3. L-glutamine:D-fructose-6-phosphate isomerase (deaminating), EC 2.6.1.16
   L-Glutamine + D-fructose-6-phosphate ⇌ L-Glutamate + D-Glucosamine phosphate  (cytosol)
   Genes: PECL_RS02740

4. L-Glutamate:ammonia ligase (ADP-forming), EC 6.3.1.2
   ATP + NH3 + L-Glutamate → ADP + Phosphate + L-Glutamine + H+  (cytosol)
   Genes: PECL_RS05240

5. L-aspartate:L-glutamine amido-ligase (AMP-forming), EC 6.3.5.4
   H2O + ATP + L-Aspartate + L-Glutamine → PPi + AMP + L-Glutamate + 2 H+ + L-Asparagine  (cytosol)

6. L-Aspartate:2-oxoglutarate aminotransferase, EC 2.6.1.1
   2-Oxoglutarate + L-Aspartate ⇌ L-Glutamate + Oxaloacetate  (cytosol)
   Genes: PECL_RS00695 and PECL_RS00355

7. L-Asparagine amidohydrolase, EC 3.5.1.1, 3.5.1.38
   H2O + L-Asparagine → NH3 + L-Aspartate  (cytosol)
   Genes: PECL_RS02060

8. L-Glutamate:NADP+ oxidoreductase (transaminating), EC 1.4.1.13
   NADPH + 2-Oxoglutarate + L-Glutamine + H+ → NADP + 2 L-Glutamate  (cytosol)

Genes: PECL_RS03040, PECL_RS02740, PECL_RS05240, PECL_RS00695, PECL_RS00355, PECL_RS02060

Subsystem: Alanine, aspartate and glutamate metabolism